1262993.0 (lanl/friendlyNets): Alanine, aspartate and glutamate metabolism
Organism: Firmicutes bacterium CAG:791
12 reactions and 22 genes.
The model file names no subsystems; reactions are grouped by the subsystem or pathway that their identifiers have in BiGG, VMH, KEGG or MetaCyc, so a group may be only a fragment of its pathway.

1. L-Aspartate:ammonia ligase (AMP-forming), EC 6.3.1.1, 6.3.5.4
   ATP + NH3 + L-Aspartate -> PPi + AMP + 2 H+ + L-Asparagine  (cytosol)
   Genes: CCX64875.1

2. Carbon-dioxide:ammonia ligase (ADP-forming,carbamate-phosphorylating), EC 6.3.4.16, 6.3.4.16-
   H2O + 2 ATP + CO2 + NH3 -> Carbamoylphosphate + 2 ADP + Phosphate + 3 H+  (cytosol)
   Genes: CCX65090.1

3. L-Citrulline:L-aspartate ligase (AMP-forming), EC 6.3.4.5
   Citrulline + ATP + L-Aspartate -> PPi + AMP + 2 H+ + L-Argininosuccinate  (cytosol)
   Genes: CCX65235.1

4. 2-(Nomega-L-arginino)succinate arginine-lyase (fumarate-forming), EC 4.3.2.1
   L-Argininosuccinate <-> L-Arginine + Fumarate  (cytosol)
   Genes: CCX63486.1

5. L-aspartate:L-glutamine amido-ligase (AMP-forming), EC 6.3.5.4
   L-Glutamine + H2O + ATP + L-Aspartate -> L-Asparagine + PPi + AMP + L-Glutamate + 2 H+  (cytosol)
   Genes: CCX66076.1 or CCX65104.1 or CCX64581.1 or CCX65102.1

6. L-glutamine:D-fructose-6-phosphate isomerase (deaminating), EC 2.6.1.16
   L-Glutamine + D-fructose-6-phosphate <-> L-Glutamate + D-Glucosamine phosphate  (cytosol)
   Genes: CCX65694.1

7. L-Glutamate:ammonia ligase (ADP-forming), EC 6.3.1.2
   ATP + NH3 + L-Glutamate -> ADP + Phosphate + L-Glutamine + H+  (cytosol)
   Genes: CCX65099.1 or CCX65101.1 or CCX65400.1 or CCX65088.1

8. L-Glutamine amidohydrolase, EC 3.5.1.2, 3.5.1.38, 6.3.5.4
   H2O + L-Glutamine -> NH3 + L-Glutamate  (cytosol)
   Genes: CCX66371.1 or CCX66369.1 or CCX63547.1

9. L-Glutamate:NADP+ oxidoreductase (deaminating), EC 1.4.1.3, 1.4.1.4
   H2O + NADP + L-Glutamate <-> NADPH + NH3 + 2-Oxoglutarate + H+  (cytosol)
   Genes: CCX64870.1 or CCX65097.1

10. L-Aspartate:2-oxoglutarate aminotransferase, EC 2.6.1.1
   2-Oxoglutarate + L-Aspartate <-> L-Glutamate + Oxaloacetate  (cytosol)
   Genes: CCX63405.1 or CCX65349.1 or CCX66409.1 or CCX63419.1 or CCX65349.1

11. L-Glutamate:NADP+ oxidoreductase (transaminating), EC 1.4.1.13
   NADP + 2 L-Glutamate <-> NADPH + 2-Oxoglutarate + L-Glutamine + H+  (cytosol)
   Genes: CCX65097.1

12. L-glutamine:D-fructose-6-phosphate isomerase (deaminating), EC 2.6.1.16
   L-Glutamine + 6-O-phosphonato-beta-D-fructofuranose -> L-Glutamate + D-Glucosamine phosphate  (cytosol)